One subsystem of Path2Models BMID000000142609, a genome-scale metabolic model of Staphylococcus aureus subsp. aureus 71193: 13 reactions and 14 genes.
The model assigns no subsystems; reactions are grouped by the KEGG pathway of their KEGG reaction, so a group may be only a fragment of its pathway. Arrows are two-way because the pipeline did not curate directions.

reaction | equation | compartment | EC | gene rule | PMID
D-fructose-1,6-bisphosphate D-glyceraldehyde-3-phosphate-lyase (glycerone-phosphate-forming) | D-fructofuranose 1,6-bisphosphate(4-) <-> D-glyceraldehyde 3-phosphate + glycerone phosphate | intracellular | 4.1.2.13 | ST398NM01_2167 or ST398NM01_2654 | -
D-glyceraldehyde-3-phosphate aldose-ketose-isomerase | glycerone phosphate <-> D-glyceraldehyde 3-phosphate | intracellular | 5.3.1.1 | ST398NM01_0853 | -
D-Fructose 1-phosphate D-glyceraldehyde-3-phosphate-lyase | D-glyceraldehyde + glycerone phosphate <-> D-fructofuranose 1-phosphate(2-) | intracellular | 4.1.2.13 | ST398NM01_2167 or ST398NM01_2654 | -
Protein-N(pai)-phosphohistidine:sugar N(pai)-phosphotransferase | 2 H(+) + Protein histidine + D-fructofuranose 1-phosphate(2-) <-> beta-D-fructofuranose + Protein N(pi)-phospho-L-histidine | intracellular | 2.7.1.69 | ST398NM01_0777 or ST398NM01_2691 | -
Protein-N(pai)-phosphohistidine:sugar N(pai)-phosphotransferase | 2 H(+) + Protein histidine + D-sorbitol-6-phosphate <-> D-mannitol + Protein N(pi)-phospho-L-histidine | intracellular | 2.7.1.69 | ST398NM01_2210 or ST398NM01_2213 | -
ATP:D-fructose 6-phosphotransferase | H(+) + ADP + beta-D-fructofuranose 6-phosphate(2-) <-> beta-D-fructofuranose + ATP | intracellular | 2.7.1.1, 2.7.1.4 | ST398NM01_2077 | -
ATP:D-fructose 1-phosphotransferase | H(+) + ADP + D-fructofuranose 1-phosphate(2-) <-> beta-D-fructofuranose + ATP | intracellular | 2.7.1.3 | ST398NM01_0777 or ST398NM01_2691 | -
ATP:D-fructose-1-phosphate 6-phosphotransferase | H(+) + D-fructofuranose 1,6-bisphosphate(4-) + ADP <-> ATP + D-fructofuranose 1-phosphate(2-) | intracellular | 2.7.1.56 | ST398NM01_0776 | -
ATP:D-fructose-6-phosphate 1-phosphotransferase | H(+) + D-fructofuranose 1,6-bisphosphate(4-) + ADP <-> ATP + beta-D-fructofuranose 6-phosphate(2-) | intracellular | 2.7.1.11 | ST398NM01_1752 or ST398NM01_2568 | -
D-Fructose-1,6-bisphosphate 1-phosphohydrolase | H2O + D-fructofuranose 1,6-bisphosphate(4-) <-> beta-D-fructofuranose 6-phosphate(2-) + phosphate | intracellular | 3.1.3.11 | ST398NM01_2568 or ST398NM01_1752 | -
D-Mannitol-1-phosphate:NAD+ 5-oxidoreductase | H(+) + NADH(2-) + beta-D-fructofuranose 6-phosphate(2-) <-> NAD(+) + D-sorbitol-6-phosphate | intracellular | 1.1.1.140, 1.1.1.17 | ST398NM01_2214 | -
D-mannose-6-phosphate aldose-ketose-isomerase | beta-D-fructofuranose 6-phosphate(2-) <-> D-mannopyranose 6-phosphate(2-) | intracellular | 5.3.1.8 | ST398NM01_2185 or ST398NM01_2692 | -
diphosphate:D-fructose-6-phosphate 1-phosphotransferase | H(+) + D-fructofuranose 1,6-bisphosphate(4-) + phosphate <-> diphosphate(3-) + beta-D-fructofuranose 6-phosphate(2-) | intracellular | 2.7.1.90 | ST398NM01_1752 or ST398NM01_2568 | -

Subsystem: Fructose and mannose metabolism